ATLASmodel_new (apachecolab/GEM-Generation-Pipeline): Biosynthesis of unsaturated fatty acids
Organism: an organism or community that the file does not name
32 reactions.
The model file names no subsystems; reactions are grouped by the subsystem or pathway that their identifiers have in BiGG, VMH, KEGG or MetaCyc, so a group may be only a fragment of its pathway.

reaction | equation | compartment | EC | gene rule | PMID
R115 | NADH|DPNH|Reducednicotinamide adenine dinucleotide| + H+ + (6Z,9Z,12Z,15Z,18Z,21Z)-3-Oxotetracosahexa-6,9,12,15,18,21-enoyl-CoA <-> NAD+|NAD|Nicotinamideadenine dinucleotide|DPN|Diphosphopyridinenucleotide|Nadide| + (6Z,9Z,12Z,15Z,18Z,21Z)-3-Hydroxytetracosahexa-6,9,12,15,18,21-enoyl-CoA | several | - | - | -
R132333 | H2O + (2E,6Z,9Z,12Z,15Z,18Z,21Z)-Tetracosahepta-2,6,9,12,15,18,21-enoyl-CoA <-> (6Z,9Z,12Z,15Z,18Z,21Z)-3-Hydroxytetracosahexa-6,9,12,15,18,21-enoyl-CoA | several | - | - | -
R116 | NADH|DPNH|Reducednicotinamide adenine dinucleotide| + H+ + (6Z,9Z,12Z,15Z,18Z)-3-Oxotetracosapenta-6,9,12,15,18-enoyl-CoA <-> NAD+|NAD|Nicotinamideadenine dinucleotide|DPN|Diphosphopyridinenucleotide|Nadide| + (6Z,9Z,12Z,15Z,18Z)-3-Hydroxytetracosapenta-6,9,12,15,18-enoyl-CoA | several | - | - | -
R132334 | H2O + (2E,6Z,9Z,12Z,15Z,18Z)-Tetracosahexa-2,6,9,12,15,18-enoyl-CoA <-> (6Z,9Z,12Z,15Z,18Z)-3-Hydroxytetracosapenta-6,9,12,15,18-enoyl-CoA | several | - | - | -
R6611 | NADPH + H+ + (2E)-Octadecenoyl-CoA <-> NADP+|NADP|Nicotinamideadenine dinucleotide phosphate|beta-Nicotinamideadenine dinucleotide phosphate|TPN|Triphosphopyridinenucleotide| + Stearoyl-CoA | several | - | - | -
R127293 | CoA|CoenzymeA|CoA-SH| + Octadecanoic acid <-> H2O + Stearoyl-CoA | several | - | - | -
R878 | NADPH + H+ + 3-Oxostearoyl-CoA <-> NADP+|NADP|Nicotinamideadenine dinucleotide phosphate|beta-Nicotinamideadenine dinucleotide phosphate|TPN|Triphosphopyridinenucleotide| + 3-Hydroxyoctadecanoyl-CoA | several | - | - | -
R132327 | H2O + (2E)-Octadecenoyl-CoA <-> 3-Hydroxyoctadecanoyl-CoA | several | - | - | -
R6810 | FADH2 + (2E,6Z,9Z,12Z,15Z,18Z,21Z)-Tetracosahepta-2,6,9,12,15,18,21-enoyl-CoA <-> FAD + (6Z,9Z,12Z,15Z,18Z,21Z)-Tetracosahexaenoyl-CoA | several | - | - | -
R6811 | FADH2 + (2E,6Z,9Z,12Z,15Z,18Z)-Tetracosahexa-2,6,9,12,15,18-enoyl-CoA <-> FAD + (6Z,9Z,12Z,15Z,18Z)-Tetracosapentaenoyl-CoA | several | - | - | -
R40768 | Malonyl-CoA + Palmitoyl-CoA <-> CoA|CoenzymeA|CoA-SH| + CO2 + 3-Oxostearoyl-CoA | several | - | - | -
R27702 | CoA|CoenzymeA|CoA-SH| + (6Z,9Z,12Z,15Z,18Z,21Z)-3-Oxotetracosahexa-6,9,12,15,18,21-enoyl-CoA <-> Acetyl-CoA|Acetylcoenzyme A| + (4Z,7Z,10Z,13Z,16Z,19Z)-Docosahexaenoyl-CoA | several | - | - | -
R127217 | CoA|CoenzymeA|CoA-SH| + (4Z,7Z,10Z,13Z,16Z,19Z)-Docosahexaenoic acid <-> H2O + (4Z,7Z,10Z,13Z,16Z,19Z)-Docosahexaenoyl-CoA | several | - | - | -
R27703 | CoA|CoenzymeA|CoA-SH| + (6Z,9Z,12Z,15Z,18Z)-3-Oxotetracosapenta-6,9,12,15,18-enoyl-CoA <-> Acetyl-CoA|Acetylcoenzyme A| + (4Z,7Z,10Z,13Z,16Z)-Docosapentaenoyl-CoA | several | - | - | -
R127213 | CoA|CoenzymeA|CoA-SH| + (9Z,12Z,15Z)-Octadecatrienoic acid <-> H2O + (9Z,12Z,15Z)-Octadecatrienoyl-CoA | several | - | - | -
R127215 | CoA|CoenzymeA|CoA-SH| + (5Z,8Z,11Z,14Z,17Z)-Icosapentaenoic acid <-> H2O + (5Z,8Z,11Z,14Z,17Z)-Icosapentaenoyl-CoA | several | - | - | -
R127216 | CoA|CoenzymeA|CoA-SH| + (7Z,10Z,13Z,16Z,19Z)-Docosa-7,10,13,16,19-pentaenoic acid <-> H2O + (7Z,10Z,13Z,16Z,19Z)-Docosapentaenoyl-CoA | several | - | - | -
R127218 | CoA|CoenzymeA|CoA-SH| + 7,10,13,16-Docosatetraenoic acid <-> H2O + (7Z,10Z,13Z,16Z)-Docosatetraenoyl-CoA | several | - | - | -
R127219 | CoA|CoenzymeA|CoA-SH| + Icosatrienoic acid <-> H2O + (11Z,14Z,17Z)-Icosatrienoyl-CoA | several | - | - | -
R127220 | CoA|CoenzymeA|CoA-SH| + Icosadienoic acid <-> H2O + (11Z,14Z)-Icosadienoyl-CoA | several | - | - | -
R127231 | CoA|CoenzymeA|CoA-SH| + Docosanoic acid <-> H2O + Docosanoyl-CoA | several | - | - | -
R127232 | CoA|CoenzymeA|CoA-SH| + Tetracosanoic acid <-> H2O + Tetracosanoyl-CoA | several | - | - | -
R127233 | CoA|CoenzymeA|CoA-SH| + Icosenoic acid <-> H2O + Icosenoyl-CoA | several | - | - | -
R127234 | CoA|CoenzymeA|CoA-SH| + Erucic acid <-> H2O + Docosenoyl-CoA | several | - | - | -
R127235 | CoA|CoenzymeA|CoA-SH| + (15Z)-Tetracosenoic acid <-> H2O + Tetracosenoyl-CoA | several | - | - | -
R127236 | CoA|CoenzymeA|CoA-SH| + 13,16-Docosadienoic acid <-> H2O + (13Z,16Z)-Docosadi-13,16-enoyl-CoA | several | - | - | -
R127262 | CoA|CoenzymeA|CoA-SH| + (9Z)-Octadecenoic acid <-> H2O + Oleoyl-CoA | several | - | - | -
R127271 | CoA|CoenzymeA|CoA-SH| + (8Z,11Z,14Z)-Icosatrienoic acid <-> H2O + 8,11,14-Eicosatrienoyl-CoA | several | - | - | -
R127321 | CoA|CoenzymeA|CoA-SH| + Icosanoic acid <-> H2O + Eicosanoyl-CoA | several | - | - | -
R127322 | CoA|CoenzymeA|CoA-SH| + Linoleate <-> H2O + Linoleoyl-CoA | several | - | - | -
R127324 | CoA|CoenzymeA|CoA-SH| + Arachidonate <-> H2O + Arachidonyl-CoA | several | - | - | -
R127340 | CoA|CoenzymeA|CoA-SH| + (6Z,9Z,12Z)-Octadecatrienoic acid <-> H2O + gamma-Linolenoyl-CoA | several | - | - | -